Nitrogen metabolism in an organism or community that the file does not name
Subsystem of bin12.fa_assembly.RAST.mdl (vicru93/Community-scale-metabolic-modelling-in-AD), a genome-scale metabolic model of an organism or community that the file does not name. It holds 7 reactions and 14 genes.
The model file names no subsystems; reactions are grouped by the subsystem or pathway that their identifiers have in BiGG, VMH, KEGG or MetaCyc, so a group may be only a fragment of its pathway.

1. nitrous-oxide:NAD+ oxidoreductase (rxn01806_c0), EC 1.7.1.14
   NADH [cytosol] + H+ [cytosol] + 2 NO [extracellular space] => H2O [cytosol] + NAD [cytosol] + Nitrous oxide [extracellular space]
   Genes: bin12.fa_assembly.RAST.CDS.259 and bin12.fa_assembly.RAST.CDS.259_mRNA

2. carbonate hydro-lyase (carbon-dioxide-forming) (rxn00102_c0), EC 4.2.1.1
   H+ + H2CO3 <=> H2O + CO2  (cytosol)
   Genes: bin12.fa_assembly.RAST.CDS.2108_mRNA and bin12.fa_assembly.RAST.CDS.2108

3. ammonia:NAD+ oxidoreductase (rxn00109_c0), EC 1.7.99.1, 1.7.1.10
   H2O + NAD + NH3 <=> NADH + 2 H+ + Hydroxylamine  (cytosol)
   Genes: bin12.fa_assembly.RAST.CDS.1868_mRNA and bin12.fa_assembly.RAST.CDS.1868

4. reduced ferredoxin:dinitrogen oxidoreductase (ATP-hydrolysing) (rxn06874_c0), EC 1.18.6.1
   16 H2O + 16 ATP + N2 + 8 Reducedferredoxin => 16 ADP + 16 Phosphate + 2 NH3 + 6 H+ + 8 Oxidizedferredoxin + H2  (cytosol)
   Genes: bin12.fa_assembly.RAST.CDS.669_mRNA and bin12.fa_assembly.RAST.CDS.668_mRNA and bin12.fa_assembly.RAST.CDS.669 and bin12.fa_assembly.RAST.CDS.665_mRNA and bin12.fa_assembly.RAST.CDS.159_mRNA and bin12.fa_assembly.RAST.CDS.159 and bin12.fa_assembly.RAST.CDS.665 and bin12.fa_assembly.RAST.CDS.668

5. carbamate hydro-lyase (rxn05064_c0), EC 4.2.1.104, 3.5.1.110
   2 H+ + Carbamate => CO2 + NH3  (cytosol)

6. ammonia:ferricytochrome-c oxidoreductase (rxn03978_c0), EC 1.7.2.2
   2 H2O + NH3 + 6 Cytochrome c3+ => 8 H+ + Nitrite + 6 Cytochrome c2+  (cytosol)

7. ammonium-hydroxide:NADP+ oxidoreductase (rxn00568_c0), EC 1.7.1.15, 1.6.6.-, 1.7.1.4
   Nitrite + 3 NADH + 5 H+ => 2 H2O + 3 NAD + NH3  (cytosol)